One subsystem of Lactobacillus rossiae DSM 15814 (Tjmoutinho/Lactobacillus), a genome-scale metabolic model of Furfurilactobacillus rossiae DSM 15814: 13 reactions and 2 genes.
The model file names no subsystems; reactions are grouped by the subsystem or pathway that their identifiers have in BiGG, VMH, KEGG or MetaCyc, so a group may be only a fragment of its pathway.

1. (S)-3-Hydroxyhexadecanoyl-CoA:NAD+ oxidoreductase, EC 1.1.1.211, 1.1.1.35
   NAD + (S)-3-Hydroxyhexadecanoyl-CoA <-> NADH + H+ + 3-Oxopalmitoyl-CoA  (cytosol)
   Genes: 1114972_._3_._peg_._811 or 1114972_._3_._peg_._811

2. myristoyl-CoA:acetylCoA C-myristoyltransferase, EC 2.3.1.155, 2.3.1.16
   Acetyl-CoA + Myristoyl-CoA <-> CoA + 3-Oxopalmitoyl-CoA  (cytosol)
   Genes: 1114972_._3_._peg_._1987

3. Hexanoyl-CoA:acetyl-CoA C-acyltransferase, EC 2.3.1.16
   Acetyl-CoA + Hexanoyl-CoA <-> CoA + 3-Oxooctanoyl-CoA  (cytosol)
   Genes: 1114972_._3_._peg_._1987

4. (S)-Hydroxyoctanoyl-CoA:NAD+ oxidoreductase, EC 1.1.1.211, 1.1.1.35
   NAD + (S)-Hydroxyoctanoyl-CoA <-> NADH + H+ + 3-Oxooctanoyl-CoA  (cytosol)
   Genes: 1114972_._3_._peg_._811 or 1114972_._3_._peg_._811

5. (S)-3-Hydroxytetradecanoyl-CoA:NAD+ oxidoreductase, EC 1.1.1.211, 1.1.1.35
   NAD + (S)-3-Hydroxytetradecanoyl-CoA <-> NADH + H+ + 3-Oxotetradecanoyl-CoA  (cytosol)
   Genes: 1114972_._3_._peg_._811 or 1114972_._3_._peg_._811

6. Lauroyl-CoA:acetyl-CoA C-acyltransferase, EC 2.3.1.16
   Acetyl-CoA + Lauroyl-CoA <-> CoA + 3-Oxotetradecanoyl-CoA  (cytosol)
   Genes: 1114972_._3_._peg_._1987

7. (S)-Hydroxydecanoyl-CoA:NAD+ oxidoreductase, EC 1.1.1.211, 1.1.1.35
   NAD + (S)-Hydroxydecanoyl-CoA <-> NADH + H+ + 3-Oxodecanoyl-CoA  (cytosol)
   Genes: 1114972_._3_._peg_._811 or 1114972_._3_._peg_._811

8. Octanoyl-CoA:acetyl-CoA C-acyltransferase, EC 2.3.1.16
   Acetyl-CoA + Octanoyl-CoA <-> CoA + 3-Oxodecanoyl-CoA  (cytosol)
   Genes: 1114972_._3_._peg_._1987

9. Decanoyl-CoA:acetyl-CoA C-acyltransferase, EC 2.3.1.16
   Acetyl-CoA + Decanoyl-CoA <-> CoA + 3-Oxododecanoyl-CoA  (cytosol)
   Genes: 1114972_._3_._peg_._1987

10. (S)-3-Hydroxydodecanoyl-CoA:NAD+ oxidoreductase, EC 1.1.1.211, 1.1.1.35
   NAD + (S)-3-Hydroxydodecanoyl-CoA <-> NADH + H+ + 3-Oxododecanoyl-CoA  (cytosol)
   Genes: 1114972_._3_._peg_._811 or 1114972_._3_._peg_._811

11. (3S)-3-Hydroxyacyl-CoA:NAD+ oxidoreductase, EC 1.1.1.-, 1.1.1.211, 1.1.1.35
   NAD + (S)-3-Hydroxyacyl-CoA <-> NADH + H+ + 3-Oxoacyl-CoA  (cytosol)
   Genes: 1114972_._3_._peg_._811

12. (S)-Hydroxyhexanoyl-CoA:NAD+ oxidoreductase, EC 1.1.1.211, 1.1.1.35
   NAD + (S)-Hydroxyhexanoyl-CoA <-> NADH + H+ + 3-Oxohexanoyl-CoA  (cytosol)
   Genes: 1114972_._3_._peg_._811 or 1114972_._3_._peg_._811

13. butanoyl-CoA:acetyl-CoA C-butanoyltransferase, EC 2.3.1.16, 2.3.1.9
   Acetyl-CoA + Butyryl-CoA <-> CoA + 3-Oxohexanoyl-CoA  (cytosol)
   Genes: 1114972_._3_._peg_._1987 or 1114972_._3_._peg_._1987

Genes: 1114972_._3_._peg_._811, 1114972_._3_._peg_._1987

Subsystem: Fatty acid elongation